USDA110_model (diCenzo-Lab/011_2023_Soybean_FBA): bja00052
Organism: an organism or community that the file does not name
9 reactions and 7 genes.

1. ATP:D-tagatose 6-phosphotransferase (AT6PT), EC 2.7.1.101
   ATP + D-Tagatose <-> H+ + ADP + D-Tagatose 6-phosphate  (cytoplasm)

2. ATP:D-tagatose-6-phosphate 1-phosphotransferase (PFK_2), EC 2.7.1.11
   ATP + D-Tagatose 6-phosphate <-> H+ + ADP + D-Tagatose 1,6-biphosphate  (cytoplasm)
   Genes: bll2850 or blr4659

3. D-tagatose 1,6-bisphosphate D-glyceraldehyde-3-phosphate-lyase (glycerone-phosphate-forming) (TGBPA), EC 4.1.2.40
   H+ + D-Tagatose 1,6-biphosphate <-> D-Glyceraldehyde 3-phosphate + Dihydroxyacetone phosphate  (cytoplasm)
   Genes: bll6350

4. 2-dehydro-3-deoxy-D-galactonate-6-phosphate D-glyceraldehyde-3-phosphate-lyase (pyruvate-forming) (DDPGALA), EC 4.1.2.21
   H+ + 2-Dehydro-3-deoxy-D-galactonate 6-phosphate <-> Pyruvate + D-Glyceraldehyde 3-phosphate  (cytoplasm)
   Genes: bll7287

5. D-Galactose:NADP+ 1-oxidoreductase (GALOR), EC 1.1.1.48
   NADP+ + D-Galactose <-> H+ + NADPH + D-Galactono-1,4-lactone  (cytoplasm)
   Genes: blr3205

6. D-Galactono-1,4-lactone hydroxyacylhydrolase (GLHH), EC 3.1.1.25
   H2O + D-Galactono-1,4-lactone <-> H+ + D-Galactonate  (cytoplasm)

7. D-Galactonate hydro-lyase (GALCTND), EC 4.2.1.6
   D-Galactonate -> H2O + 2-Dehydro-3-deoxy-D-galactonate  (cytoplasm)

8. ATP:2-dehydro-3-deoxy-galactonokinase (DDGALK), EC 2.7.1.58
   ATP + 2-Dehydro-3-deoxy-D-galactonate -> H+ + ADP + 2-Dehydro-3-deoxy-D-galactonate 6-phosphate  (cytoplasm)
   Genes: bll7288

9. sucrose glucohydrolase (SUCR), EC 3.2.1.20
   H2O + Sucrose -> alpha-D-Glucose + D-Fructose  (cytoplasm)
   Genes: blr0901

Genes: bll7288, bll7287, blr3205, bll2850, blr4659, blr0901, bll6350